One subsystem of AGORA2 Veillonella sp ACP1, a genome-scale metabolic model of Veillonella sp ACP1, version 2.01: 20 reactions and 14 genes.

reaction | equation | compartment | EC | gene rule | PMID
O-Acetyl-L-homoserine acetate-lyase | O-Acetyl-L-homoserine + Reduced thioredoxin + thiosulfate(2-) <-> Acetate + H+ + L-homocysteine + Sulfite + Oxidized thioredoxin | cytosol | 2.5.1.49 | HMPREF1151_RS08980 | -
cysteine synthase (Thiosulfate) | O-Acetyl-L-serine + Reduced thioredoxin + thiosulfate(2-) <-> Acetate + L-cysteine + H+ + Sulfite + Oxidized thioredoxin | cytosol | 2.5.1.47 | HMPREF1151_RS06750 | -
Cysteine Desulfhydrase | L-cysteine + H2O -> Hydrogen sulfide + Ammonium + Pyruvate | cytosol | 4.4.1.1 | HMPREF1151_RS08970 | -
O-acetylhomoserine (thiol)-lyase | O-Acetyl-L-homoserine + Hydrogen sulfide -> Acetate + H+ + L-homocysteine | cytosol | 2.5.1.49 | HMPREF1151_RS08980 | -
Adenosylhomocysteinase | S-Adenosyl-L-homocysteine + H2O <-> Adenosine + L-homocysteine | cytosol | 3.3.1.1 | HMPREF1151_RS04355 | -
homocysteine S-methyltransferase | S-Adenosyl-L-methionine + L-homocysteine -> S-Adenosyl-L-homocysteine + H+ + L-methionine | cytosol | 2.1.1.10 | HMPREF1151_RS07685 | -
Methionine Adenosyltransferase | ATP + H2O + L-methionine -> S-Adenosyl-L-methionine + phosphate + Diphosphate | cytosol | 2.5.1.6 | HMPREF1151_RS04850 | -
L-methionine-S-oxide reductase, reversible | L-Methionine Sulfoxide + Reduced thioredoxin <-> H2O + L-methionine + Oxidized thioredoxin | cytosol | 1.8.4.13, 1.8.4.14 | HMPREF1151_RS02465 | -
5-MethyltetrahydrofolateL-homocysteine S-methyltransferase | 5-Methyltetrahydrofolate + L-homocysteine <-> H+ + L-methionine + 5,6,7,8-Tetrahydrofolate | cytosol | 2.1.1.13 | HMPREF1151_RS05620 or HMPREF1151_RS05625 | -
Homocysteine Methyltransferase | L-homocysteine + S-Methyl-L-methionine -> H+ + 2 L-methionine | cytosol | 2.1.1.10 | HMPREF1151_RS07685 | -
cysteine synthase | O-Acetyl-L-serine + Hydrogen sulfide -> Acetate + L-cysteine + H+ | cytosol | 2.5.1.47 | HMPREF1151_RS06750 | -
O-Acetyl-L-homoserine succinate-lyase (adding cysteine) | O-Acetyl-L-homoserine + L-cysteine -> Acetate + L-cystathionine + H+ | cytosol | 2.5.1.48 | HMPREF1151_RS08965 | -
cystathionine b-lyase | L-cystathionine + H2O -> L-homocysteine + Ammonium + Pyruvate | cytosol | 4.4.1.8 | HMPREF1151_RS08970 | -
O-succinylhomoserine lyase reversible | L-cysteine + O-Succinyl-L-homoserine <-> L-cystathionine + H+ + Succinate | cytosol | 4.2.99.9 | HMPREF1151_RS08965 | -
O-succinylhomoserine lyase (H2S), irreversible | Hydrogen sulfide + O-Succinyl-L-homoserine -> H+ + L-homocysteine + Succinate | cytosol | 4.2.99.9 | HMPREF1151_RS08980 | -
homoserine O-succinyltransferase | L-homoserine + Succinyl-CoA -> CoA + O-Succinyl-L-homoserine | cytosol | 2.3.1.46 | HMPREF1151_RS08975 | -
O-succinylhomoserine lyase (elimination) | H2O + O-Succinyl-L-homoserine -> 2-Oxobutanoate + H+ + Ammonium + Succinate | cytosol | - | HMPREF1151_RS08965 | -
S-ribosylhomocysteine cleavage enzyme | S-Ribosyl-L-homocysteine -> 4,5-dihydroxy-2,3-pentanedione + L-homocysteine | cytosol | 4.4.1.21 | - | -
Serine acetyltransferase (EC 2.3.1.30) | Acetyl-CoA + L-serine -> O-Acetyl-L-serine + CoA | cytosol | 2.3.1.30 | HMPREF1151_RS08825 | -
L-Serine Ammonia-Lyase Ec:4.3.1.17 | L-serine -> Ammonium + Pyruvate | cytosol | 4.3.1.17 | HMPREF1151_RS01710 and HMPREF1151_RS01715 | -

Genes: HMPREF1151_RS04355, HMPREF1151_RS08980, HMPREF1151_RS08970, HMPREF1151_RS06750, HMPREF1151_RS07685, HMPREF1151_RS08975, HMPREF1151_RS04850, HMPREF1151_RS08965, HMPREF1151_RS02465, HMPREF1151_RS05620, HMPREF1151_RS05625, HMPREF1151_RS08825, HMPREF1151_RS01710, HMPREF1151_RS01715

Subsystem: Methionine and cysteine metabolism